Ribosome biogenesis in eukaryotes - Halomonas sp. TD01
KEGG pathway hbp03008
Organism: Halomonas sp. TD01 (Prokaryotes > Bacteria > other Gammaproteobacteria > Halomonas)
Genes are placed on KEGG's reference pathway by orthology. The organism may not use every step.
Class: Genetic Information Processing > Translation

Ribosomes are the cellular factories responsible for making proteins. In eukaryotes, ribosome biogenesis involves the production and correct assembly of four rRNAs and about 80 ribosomal proteins. It requires hundreds of factors not present in the mature particle. In the absence of these proteins, ribosome biogenesis is stalled and cell growth is terminated even under optimal growth conditions. The primary pre-rRNA transcript is assembled into the 90S pre-ribosome, which contains both 40S and 60S assembly factors. Within this complex, the pre-rRNA is cleaved. pre-60S ribosomes are subjected to several sequential processing steps in the nucleoplasm involving numerous assembly intermediates before it is exported to the cytoplasm and matured into the 60S ribosomal subunit. The pre-40S ribosome is matured to the small ribosomal subunit in the cytoplasm by cleavage.

Genes:
HPTD01_2742: Ribonuclease III (EC [K03685; EC 3.1.26.3]
HPTD01_2585: 3'-to-5' oligoribonuclease (orn) [K13288; EC 3.1.-.-]
HPTD01_2175: protein of unknown function RIO1 [K07178; EC 2.7.11.1]
